Organism: Rattus norvegicus
Category: Metabolic

## Summary
A triglyceride (TG, triacylglycerol, TAG, or triacylglyceride) is an ester derived from glycerol and three fatty acids. Triglycerides are the main constituents of body fat in humans and other animals, as well as vegetable fat. They are also present in the blood to enable the bidirectional transference of adipose fat and blood glucose from the liver, and are a major component of human skin oils (Wikipedia). De novo biosynthesis of triglycerides is also known as the phosphatidic acid pathway, and it is mainly associated with the liver and adipose tissue. All membrane-localized enzymes are coloured dark green in the image. First, dihydroxyacetone phosphate (or glycerone phosphate) from glycolysis is used by the cytosolic enzyme glycerol-3-phosphate dehydrogenase [NAD(+)] to synthesize sn-glycerol 3-phosphate. Second, the mitochondrial outer membrane enzyme glycerol-3-phosphate acyltransferase esterifies an acyl-group to the sn-1 position of sn-glycerol 3-phosphate to form 1-acyl-sn-glycerol 3-phosphate (lysophosphatidic acid or LPA). The next three steps are localized to the endoplasmic reticulum membrane. The enzyme 1-acyl-sn-glycerol-3-phosphate acyltransferase converts LPA into phosphatidic acid (1,2-diacyl-sn-glycerol 3-phosphate) by esterifying an acyl-group to the sn-2 position of the glycerol backbone. Next, magnesium-dependent phosphatidate phosphatase catalyzes the conversion of phosphatidic acid into diacylglycerol. Last, the enzyme diacylglycerol O-acyltransferase synthesizes triacylglycerol from diacylglycerol and a fatty acyl-CoA.

## Steps
1. NADH + Dihydroxyacetone phosphate + Hydrogen Ion => NAD + Glycerol 3-phosphate; catalyst: Glycerol-3-phosphate dehydrogenase [NAD(+)], cytoplasmic (Gpd1l)
2. Linoleoyl-CoA + Glycerol 3-phosphate => Coenzyme A + LPA(18:2(9Z,12Z)/0:0); catalyst: Glycerol-3-phosphate acyltransferase 2, mitochondrial (Gpat2)
3. Transport: LPA(18:2(9Z,12Z)/0:0) [Mitochondrial Outer Membrane] => LPA(18:2(9Z,12Z)/0:0) [Endoplasmic Reticulum Membrane]
4. Linoleoyl-CoA + LPA(18:2(9Z,12Z)/0:0) => Coenzyme A + PA(18:2(9Z,12Z)/18:2(9Z,12Z)); catalyst: 1-acylglycerol-3-phosphate O-acyltransferase 1
5. Water + PA(18:2(9Z,12Z)/18:2(9Z,12Z)) => DG(18:2(9Z,12Z)/18:2(9Z,12Z)/0:0) + Phosphate; catalyst: Lipin 2
6. DG(18:2(9Z,12Z)/18:2(9Z,12Z)/0:0) + Dihomo-gamma-Linolenoyl-CoA => Coenzyme A + TG(18:2(9Z,12Z)/18:2(9Z,12Z)/20:3(8Z,11Z,14Z))[iso3]; catalyst: Diacylglycerol O-acyltransferase (Dgat1)

## Linked pathways
Glycolysis via Dihydroxyacetone phosphate

## Proteins
Glycerol-3-phosphate dehydrogenase [NAD(+)] (Gpd1l, D3ZAP9); Glycerol-3-phosphate acyltransferase 2, mitochondrial (Gpat2, D3ZI76); 1-acylglycerol-3-phosphate O-acyltransferase 1; Lipin 2; Diacylglycerol O-acyltransferase 1 (Dgat1, Q9ERM3)

## Metabolites
Coenzyme A; DG(18:2(9Z,12Z)/18:2(9Z,12Z)/0:0); Dihomo-gamma-Linolenoyl-CoA; Dihydroxyacetone phosphate; Glycerol 3-phosphate; Hydrogen Ion; LPA(18:2(9Z,12Z)/0:0); Linoleoyl-CoA; NAD; NADH; PA(18:2(9Z,12Z)/18:2(9Z,12Z)); Phosphate; TG(18:2(9Z,12Z)/18:2(9Z,12Z)/20:3(8Z,11Z,14Z))[iso3]; Water

Pathway: De Novo Triacylglycerol Biosynthesis TG(18:2(9Z,12Z)/18:2(9Z,12Z)/20:3(8Z,11Z,14Z)) (SMP0090659, PW091679)